A KEGG organism pathway
Organism: Acinetobacter sp. NCu2D-2 (Prokaryotes > Bacteria > other Gammaproteobacteria > Acinetobacter)
Genes are placed on KEGG's reference pathway by orthology. The organism may not use every step.

Genes:
  A3K93_00835: DNA-directed RNA polymerase subunit beta [K03043; EC 2.7.7.6]
  A3K93_00840: DNA-directed RNA polymerase subunit beta' [K03046; EC 2.7.7.6]
  A3K93_10420: DNA-directed RNA polymerase subunit alpha [K03040; EC 2.7.7.6]
  A3K93_10965: DNA-directed RNA polymerase subunit omega [K03060; EC 2.7.7.6]

The pathway described above: RNA polymerase - Acinetobacter sp. NCu2D-2
KEGG pathway aciu03020
Class: Genetic Information Processing > Transcription
